423212.4 (emmamglass/PATHGENN): Selenocompound metabolism
Organism: Legionella pneumophila 2300/99 Alcoy
6 reactions and 18 genes.
The model file names no subsystems; reactions are grouped by the subsystem or pathway that their identifiers have in BiGG, VMH, KEGG or MetaCyc, so a group may be only a fragment of its pathway.
Gene identifiers with a prefix, such as nde:NIDE0411, appear to be sequence matches in KEGG and can belong to other species.

1. ATP:selenate adenylyltransferase (rxn23129_c), EC 2.7.7.4
   Selenate + ATP <-> PPi + Adenylylselenate  (cytosol)
   Genes: nde:NIDE0411 or nio:NITINOP_1277 or rpe:RPE_1761 or pmob:HG718_01310 or acry:AC20117_02190 or arb:A9P82_09380

2. Hydrogen selenide:NADP+ oxidoreductase (rxn32752_c), EC 1.8.1.-, 1.8.1.9
   Selenite + 3 NADPH + 4 H+ <-> Selenide + 3 H2O + 3 NADP  (cytosol)
   Genes: hdl:HALDL1_09755 or hlc:CHINAEXTREME10590 or mmin:MMIN_38450 or chw:A2J15_004335 or tfa:BW733_11380 or lpu:LPE509_01422 or ipo:Ilyop_2474 or pter:C2L65_35440

3. Selenide,Water Dikinase (rxn27531_c), EC 2.7.9.3
   H2O + ATP + Selenide <-> Selenophosphate + Phosphate + AMP + H+  (cytosol)
   Genes: bmed:GYM46_14115

4. methaneselenol:NADP+ oxidoreductase (rxn16213_c), EC 1.8.1.9
   Methylselenic acid + 2 NADPH + 3 H+ <-> Methaneselenol + 2 H2O + 2 NADP  (cytosol)
   Genes: hdl:HALDL1_09755 or hlc:CHINAEXTREME10590 or mmin:MMIN_38450 or chw:A2J15_004335 or tfa:BW733_11380 or lpu:LPE509_01422 or ipo:Ilyop_2474 or pter:C2L65_35440

5. Selenocystathionine L-homocysteine-lyase (deaminating) (rxn03379_c), EC 4.4.1.8
   Selenocystathionine + H2O <-> NH3 + Pyruvate + Selenohomocysteine  (cytosol)
   Genes: fia:NA23_01565 or lpo:LPO_0971

6. 5-methyltetrahydropteroyltri-L-glutamate:L-selenohomocysteine Se-methyltransferase (rxn16206_c), EC 2.1.1.13, 2.1.1.14
   5-Methyltetrahydropteroyltri-L-glutamate + Selenohomocysteine <-> Tetrahydropteroyltri-L-glutamate + Selenomethionine  (cytosol)
   Genes: fco:FCOL_03960

Genes: nde:NIDE0411, nio:NITINOP_1277, rpe:RPE_1761, pmob:HG718_01310, acry:AC20117_02190, arb:A9P82_09380, hdl:HALDL1_09755, hlc:CHINAEXTREME10590, mmin:MMIN_38450, chw:A2J15_004335, tfa:BW733_11380, lpu:LPE509_01422, ipo:Ilyop_2474, pter:C2L65_35440, fco:FCOL_03960, fia:NA23_01565, lpo:LPO_0971, bmed:GYM46_14115